Model Exported from COBRA Toolbox (emilpaulitz/PCM): MetaCyc:glucose and glucose-1-phosphate degradation
Organism: an organism or community that the file does not name
3 reactions and 1 gene.

reaction | equation | compartment | EC | gene rule | PMID
PGM_h: Phosphoglucomutase | beta-D-glucose 6-phosphate <=> Glucose 1-phosphate | chloroplast | 5.4.2.2 | ATTanz_1_5G51580 | -
R08639: alpha-D-glucose 1,6-phosphomutase | 2 H+, proton + Glucose 1-phosphate <=> D-Glucose 6-phosphate | chloroplast | 5.4.2.2 | ATTanz_1_5G51580 | -
R01519: D-glucono-1,5-lactone lactonohydrolase | H2O, water + D-Glucono-1,5-lactone => D-Gluconic acid | chloroplast | 3.1.1.17 | - | -